One subsystem of AGORA2 Staphylococcus epidermidis NIHLM070, a genome-scale metabolic model of Staphylococcus epidermidis NIHLM070, version 2.01: 25 reactions and 29 genes.

- 5-Deoxyadenosine + H2O → 5-deoxyribose + Adenine in the cytosol. 5-deoxyadenosine nuclosidase, no gene assigned.
- N(2)-acetyl-L-ornithine + 2-Oxoglutarate ⇌ 2-acetamido-5-oxopentanoate + L-glutamate in the cytosol. acetylornithine transaminase (EC 2.6.1.11), encoded by Staphylococcus_epidermidis_NIHLM070__.RAST.CDS.824.
- N(2)-acetyl-L-ornithine + L-glutamate ⇌ N-acetyl-L-glutamate(2-) + Ornithine in the cytosol. ornithine transacetylase (EC 2.3.1.35), encoded by Staphylococcus_epidermidis_NIHLM070__.RAST.CDS.826.
- N-acetyl-L-glutamate(2-) + ATP → N-acetyl-L-gamma-glutamyl phosphate(3-) + ADP in the cytosol. acetylglutamate kinase (EC 2.7.2.8), encoded by Staphylococcus_epidermidis_NIHLM070__.RAST.CDS.825.
- Ornithine → Ammonium + L-proline in the cytosol. ornithine cyclodeaminase (EC 4.3.1.12), encoded by Staphylococcus_epidermidis_NIHLM070__.RAST.CDS.2326 or Staphylococcus_epidermidis_NIHLM070__.RAST.CDS.2327.
- NADP+ + L-proline ⇌ 1-Pyrroline-5-carboxylate + 2 H+ + NADPH in the cytosol. L-ProlineNADP+ 5-oxidoreductase (EC 1.5.1.2), encoded by Staphylococcus_epidermidis_NIHLM070__.RAST.CDS.800.
- NAD+ + L-proline → 1-Pyrroline-5-carboxylate + 2 H+ + NADH in the cytosol. L-ProlineNAD+ 5-Oxidoreductase (EC 1.5.1.2, 1.5.99.8), encoded by Staphylococcus_epidermidis_NIHLM070__.RAST.CDS.800.
- FAD + L-proline → 1-Pyrroline-5-carboxylate + FADH2 + H+ in the cytosol. Proline Dehydrogenase (EC 1.5.-.-, 1.5.99.8), encoded by Staphylococcus_epidermidis_NIHLM070__.RAST.CDS.1061.
- S-Adenosyl-L-methionine + H+ → S-Adenosylmethioninamine + CO2 in the cytosol. Adenosylmethionine Decarboxylase (EC 4.1.1.50), no gene assigned.
- Allophanate + H2O + 3 H+ → 2 CO2 + 2 Ammonium in the cytosol. allophanate hydrolase (EC 3.5.1.54), encoded by (Staphylococcus_epidermidis_NIHLM070__.RAST.CDS.2151 or Staphylococcus_epidermidis_NIHLM070__.RAST.CDS.910) and (Staphylococcus_epidermidis_NIHLM070__.RAST.CDS.2150 or Staphylococcus_epidermidis_NIHLM070__.RAST.CDS.909).
- 4-Guanidinobutanamide + H2O → 4-Guanidinobutanoate + Ammonium in the cytosol. amidase (EC 3.5.1.4), encoded by Staphylococcus_epidermidis_NIHLM070__.RAST.CDS.1924.
- H2O + 2-Phenylacetamide → Ammonium + phenylacetate in the cytosol. amidase (EC 3.5.1.4), encoded by Staphylococcus_epidermidis_NIHLM070__.RAST.CDS.1924.
- Acetamide + H2O → Acetate + Ammonium in the cytosol. amidase (EC 3.5.1.4), encoded by Staphylococcus_epidermidis_NIHLM070__.RAST.CDS.1924.
- Acrylamide + H2O → acrylate + Ammonium in the cytosol. amidase (EC 3.5.1.4), encoded by Staphylococcus_epidermidis_NIHLM070__.RAST.CDS.1924.
- L-arginine + H2O → L-citrulline + Ammonium in the cytosol. Arginine deiminase (EC 3.5.3.6), encoded by Staphylococcus_epidermidis_NIHLM070__.RAST.CDS.1663 or Staphylococcus_epidermidis_NIHLM070__.RAST.CDS.183.
- L-arginine + H+ → agmatinium(2+) + CO2 in the cytosol. arginine decarboxylase (EC 4.1.1.19), encoded by Staphylococcus_epidermidis_NIHLM070__.RAST.CDS.1444.
- ATP + CO2 + Ammonium ⇌ ADP + Carbamoyl phosphate + 2 H+ in the cytosol. Carbamate kinase (EC 2.7.2.2), encoded by Staphylococcus_epidermidis_NIHLM070__.RAST.CDS.1659 or Staphylococcus_epidermidis_NIHLM070__.RAST.CDS.1776.
- 2-Oxoglutarate + erythro-4-hydroxy-L-glutamate(1-) → 4-hydroxy-2-oxoglutarate(2-) + L-glutamate in the cytosol. L-Erythro-4-Hydroxyglutamate:2-Oxoglutarate Aminotransferase (EC 2.6.1.1), encoded by Staphylococcus_epidermidis_NIHLM070__.RAST.CDS.1917.
- 5-Methylthioadenosine + H2O → 5-Methylthio-D-ribose + Adenine in the cytosol. methylthioadenosine nucleosidase (EC 3.2.2.16), encoded by Staphylococcus_epidermidis_NIHLM070__.RAST.CDS.904 and Staphylococcus_epidermidis_NIHLM070__.RAST.CDS.904.
- L-arginine + H+ + NADPH + O2 → H2O + NADP+ + N-(omega)-Hydroxyarginine in the cytosol. Nitric Oxide Synthase (Intermediate Forming) (EC 1.14.13.39), encoded by Staphylococcus_epidermidis_NIHLM070__.RAST.CDS.1885.
- NADPH + 2 N-(omega)-Hydroxyarginine + 2 O2 → 2 L-citrulline + 2 H2O + H+ + NADP+ + 2 Nitric oxide in the cytosol. N-(omega)-Hydroxyarginine,NADPH:oxygen oxidoreductase (nitric-oxide-forming) (EC 1.14.13.165), encoded by Staphylococcus_epidermidis_NIHLM070__.RAST.CDS.1885.
- trans-4-hydroxy-L-proline + FAD ⇌ L-1-Pyrroline-3-hydroxy-5-carboxylate + FADH2 + H+ in the cytosol. Proline dehydrogenase (trans-4-Hydroxy-L-proline) (EC 1.5.99.8), encoded by Staphylococcus_epidermidis_NIHLM070__.RAST.CDS.1061.
- Acetyl-CoA + Spermidine → N(1)-acetylspermidinium(2+) + CoA + H+ in the cytosol. Spermidine acetyltransferase (EC 2.3.1.57), encoded by Staphylococcus_epidermidis_NIHLM070__.RAST.CDS.1650 or Staphylococcus_epidermidis_NIHLM070__.RAST.CDS.1443.
- Acetyl-CoA + Spermidine → CoA + H+ + N(8)-acetylspermidinium(2+) in the cytosol. Spermidine acetyltransferase (N8) (EC 2.3.1.57, 2.6.1.29), encoded by Staphylococcus_epidermidis_NIHLM070__.RAST.CDS.1650 or Staphylococcus_epidermidis_NIHLM070__.RAST.CDS.1443.
- H2O + 2 H+ + Urea → CO2 + 2 Ammonium in the cytosol. urease (EC 3.5.1.5), encoded by (Staphylococcus_epidermidis_NIHLM070__.RAST.CDS.1405 and Staphylococcus_epidermidis_NIHLM070__.RAST.CDS.1406 and Staphylococcus_epidermidis_NIHLM070__.RAST.CDS.1407) or (Staphylococcus_epidermidis_NIHLM070__.RAST.CDS.1409 and Staphylococcus_epidermidis_NIHLM070__.RAST.CDS.1408 and Staphylococcus_epidermidis_NIHLM070__.RAST.CDS.1410 and Staphylococcus_epidermidis_NIHLM070__.RAST.CDS.1411).

Genes: Staphylococcus_epidermidis_NIHLM070__.RAST.CDS.825, Staphylococcus_epidermidis_NIHLM070__.RAST.CDS.824, Staphylococcus_epidermidis_NIHLM070__.RAST.CDS.2151, Staphylococcus_epidermidis_NIHLM070__.RAST.CDS.910, Staphylococcus_epidermidis_NIHLM070__.RAST.CDS.2150, Staphylococcus_epidermidis_NIHLM070__.RAST.CDS.909, Staphylococcus_epidermidis_NIHLM070__.RAST.CDS.1924, Staphylococcus_epidermidis_NIHLM070__.RAST.CDS.1663, Staphylococcus_epidermidis_NIHLM070__.RAST.CDS.183, Staphylococcus_epidermidis_NIHLM070__.RAST.CDS.1444, Staphylococcus_epidermidis_NIHLM070__.RAST.CDS.1659, Staphylococcus_epidermidis_NIHLM070__.RAST.CDS.1776, Staphylococcus_epidermidis_NIHLM070__.RAST.CDS.1917, Staphylococcus_epidermidis_NIHLM070__.RAST.CDS.904, Staphylococcus_epidermidis_NIHLM070__.RAST.CDS.1885, Staphylococcus_epidermidis_NIHLM070__.RAST.CDS.2326, Staphylococcus_epidermidis_NIHLM070__.RAST.CDS.2327, Staphylococcus_epidermidis_NIHLM070__.RAST.CDS.826, Staphylococcus_epidermidis_NIHLM070__.RAST.CDS.800, Staphylococcus_epidermidis_NIHLM070__.RAST.CDS.1061, Staphylococcus_epidermidis_NIHLM070__.RAST.CDS.1650, Staphylococcus_epidermidis_NIHLM070__.RAST.CDS.1443, Staphylococcus_epidermidis_NIHLM070__.RAST.CDS.1405, Staphylococcus_epidermidis_NIHLM070__.RAST.CDS.1406, Staphylococcus_epidermidis_NIHLM070__.RAST.CDS.1407, Staphylococcus_epidermidis_NIHLM070__.RAST.CDS.1409, Staphylococcus_epidermidis_NIHLM070__.RAST.CDS.1408, Staphylococcus_epidermidis_NIHLM070__.RAST.CDS.1410, Staphylococcus_epidermidis_NIHLM070__.RAST.CDS.1411

Subsystem: Arginine and proline metabolism